One subsystem of Stanieria-Cyanosphaera (paromita98/RECONSTRUCTION-OF-GENOME-SCALE-METABOLIC-MODEL), a genome-scale metabolic model of Stanieria cyanosphaera: 69 reactions and 4 genes.

1. 2,5-dioxopentanoate:NADP+ 5-oxidoreductase, EC 1.2.1.26
   H2O + NADP + 2,5-Dioxopentanoate <=> 2 H+ + 2-Oxoglutarate + NADPH  (cytosol)
   Genes: NC_019748_1_2866264_2867790

2. Ethanol:NAD+ oxidoreductase, EC 1.1.1.1
   NAD + Ethanol <=> H+ + NADH + Acetaldehyde  (cytosol)
   Genes: NC_019748_1_3754520_3757081 or NC_019748_1_3991164_3990058

3. Acetaldehyde:NAD+ oxidoreductase, EC 1.2.1.3, 1.1.1.70
   H2O + NAD + Acetaldehyde => 2 H+ + NADH + Acetate  (cytosol)
   Genes: NC_019748_1_2866264_2867790

4. S-Adenosyl-L-methionine:catechol O-methyltransferase, EC 2.1.1.6
   S-Adenosyl-L-methionine + Catechol <=> H+ + S-Adenosyl-homocysteine + Guaiacol  (cytosol)

5. S-Adenosyl-L-methionine:phenylethanolamine N-methyltransferase, EC 2.1.1.28
   S-Adenosyl-L-methionine + Arterenol <=> H+ + S-Adenosyl-homocysteine + L-Adrenaline  (cytosol)

6. S-Adenosyl-L-methionine:catechol O-methyltransferase, EC 2.1.1.6
   S-Adenosyl-L-methionine + Arterenol <=> H+ + S-Adenosyl-homocysteine + L-Normetanephrine  (cytosol)

7. S-Adenosyl-L-methionine:catechol O-methyltransferase, EC 2.1.1.6
   S-Adenosyl-L-methionine + L-Adrenaline <=> H+ + S-Adenosyl-homocysteine + L-Metanephrine  (cytosol)

8. S-Adenosyl-L-methionine:catechol O-methyltransferase, EC 2.1.1.6
   S-Adenosyl-L-methionine + Homoprotocatechuate <=> H+ + S-Adenosyl-homocysteine + Homovanillate  (cytosol)

9. S-Adenosyl-L-methionine:phenylethanolamine N-methyltransferase, EC 2.1.1.28
   S-Adenosyl-L-methionine + Phenylethanolamine <=> H+ + S-Adenosyl-homocysteine + N-Methylphenylethanolamine  (cytosol)

10. S-Adenosyl-L-methionine:catechol O-methyltransferase, EC 2.1.1.6
   S-Adenosyl-L-methionine + Dopamine <=> H+ + S-Adenosyl-homocysteine + 3-Methoxytyramine  (cytosol)

11. S-adenosyl-L-methionine:2-Hydroxyestrone O-methyltransferase, EC 2.1.1.6
   S-Adenosyl-L-methionine + 2-Hydroxyestrone <=> H+ + S-Adenosyl-homocysteine + 2-Methoxyestrone  (cytosol)

12. rxn03260, EC 2.1.1.6
   S-Adenosyl-L-methionine + 2-OH-Estradiol <=> H+ + S-Adenosyl-homocysteine + 2-Methoxyestradiol-17beta  (cytosol)

13. S-Adenosyl-L-methionine:catechol O-methyltransferase, EC 2.1.1.6
   S-Adenosyl-L-methionine + 3,4-Dihydroxyphenylethyleneglycol <=> H+ + S-Adenosyl-homocysteine + 3-Methoxy-4-hydroxyphenylethyleneglycol  (cytosol)

14. S-Adenosyl-L-methionine:catechol O-methyltransferase, EC 2.1.1.6
   S-Adenosyl-L-methionine + Dihydroxymandelic acid <=> H+ + S-Adenosyl-homocysteine + Vanillylmandelic acid  (cytosol)

15. 3-Methoxy-4-hydroxyphenylglycolaldehyde:NAD+ oxidoreductase, EC 1.2.1.3, 1.1.1.70
   H2O + NAD + 3-Methoxy-4-hydroxyphenylglycolaldehyde <=> 2 H+ + NADH + Vanillylmandelic acid  (cytosol)
   Genes: NC_019748_1_2866264_2867790

16. 3-Methoxytyramine:oxygen oxidoreductase (deaminating) (copper-containing), EC 1.4.3.4, 1.4.3.9
   H2O + O2 + 3-Methoxytyramine => H2O2 + NH3 + 3-Methoxy-4-hydroxyphenylacetaldehyde  (cytosol)

17. L-Metanephrine:oxygen oxidoreductase (deaminating) (flavin-containing), EC 1.4.3.4, 1.4.3.9
   H2O + O2 + L-Metanephrine => H2O2 + Methanamine + 3-Methoxy-4-hydroxyphenylglycolaldehyde  (cytosol)

18. L-Normetanephrine:oxygen oxidoreductase (deaminating) (copper-containing), EC 1.4.3.4, 1.4.3.9
   H2O + O2 + L-Normetanephrine => H2O2 + NH3 + 3-Methoxy-4-hydroxyphenylglycolaldehyde  (cytosol)

19. 4-[(1R)-1-Hydroxy-2-(methylamino)ethyl]-1,2-benzenediol:oxygen oxidoreductase(deaminating)(flavin-containing), EC 1.4.3.4, 1.4.3.9
   H2O + O2 + L-Adrenaline => H2O2 + 3,4-Dihydroxymandelaldehyde + Methanamine  (cytosol)

20. 3,4-Dihydroxyphenylethyleneglycol:NAD+ oxidoreductase, EC 1.1.1.1
   NAD + 3,4-Dihydroxyphenylethyleneglycol <=> H+ + NADH + 3,4-Dihydroxymandelaldehyde  (cytosol)
   Genes: NC_019748_1_3754520_3757081 or NC_019748_1_3991164_3990058

21. 3,4-Dihydroxymandelaldehyde:NAD+ oxidoreductase, EC 1.2.1.3, 1.1.1.70
   H2O + NAD + 3,4-Dihydroxymandelaldehyde <=> 2 H+ + NADH + Dihydroxymandelic acid  (cytosol)
   Genes: NC_019748_1_2866264_2867790

22. 3-aminopropanal:NAD+ oxidoreductase, EC 1.2.1.3, 1.1.1.70
   2 H+ + NADH + beta-Alanine <=> H2O + NAD + 3-Aminopropanal  (cytosol)
   Genes: NC_019748_1_2866264_2867790

23. Glycerol:NAD+ oxidoreductase, EC 1.1.1.1
   NAD + Glycerol <=> H+ + NADH + D-Glyceraldehyde  (cytosol)
   Genes: NC_019748_1_3754520_3757081 or NC_019748_1_3991164_3990058 or NC_019748_1_95174_94347

24. D-Glyceraldehyde:NAD+ oxidoreductase, EC 1.2.1.3, 1.1.1.70
   H2O + NAD + D-Glyceraldehyde => 2 H+ + NADH + Glycerate  (cytosol)
   Genes: NC_019748_1_2866264_2867790

25. 4-Aminobutyraldehyde:NAD+ oxidoreductase, EC 1.2.1.3, 1.1.1.70
   H2O + NADP + 4-Aminobutanal => 2 H+ + NADPH + GABA  (cytosol)
   Genes: NC_019748_1_2866264_2867790

26. Retinol:NAD+ oxidoreductase, EC 1.1.1.1
   NAD + Retinol <=> H+ + NADH + Retinal  (cytosol)
   Genes: NC_019748_1_3754520_3757081 or NC_019748_1_3991164_3990058

27. Tryptamine:oxygen oxidoreductase(deaminating)(flavin-containing), EC 1.4.3.4, 1.4.3.9
   H2O + O2 + Tryptamine => H2O2 + NH3 + Indoleacetaldehyde  (cytosol)

28. Indole-3-acetaldehyde:NAD+ oxidoreductase, EC 1.2.1.3, 1.1.1.70
   H2O + NAD + Indoleacetaldehyde <=> 2 H+ + NADH + Indoleacetate  (cytosol)
   Genes: NC_019748_1_2866264_2867790

29. Propane-1,3-diol:NAD+ 1-oxidoreductase, EC 1.1.1.1
   H+ + NADH + Propanal <=> NAD + Optal  (cytosol)
   Genes: NC_019748_1_3754520_3757081 or NC_019748_1_3991164_3990058

30. Tyramine:oxygen oxidoreductase(deaminating)(flavin-containing), EC 1.4.3.4, 1.4.3.9
   H2O + O2 + Tyramine => H2O2 + NH3 + 4-Hydroxyphenylacetaldehyde  (cytosol)

31. 4-Hydroxyphenylethanol:NAD+ oxidoreductase, EC 1.1.1.1
   NAD + Tyrosol <=> H+ + NADH + 4-Hydroxyphenylacetaldehyde  (cytosol)
   Genes: NC_019748_1_3754520_3757081 or NC_019748_1_3991164_3990058

32. Aminoacetone:oxygen oxidoreductase(deaminating)(flavin-containing), EC 1.4.3.4, 1.4.3.9
   H2O + O2 + Aminoacetone => H2O2 + NH3 + 2-Oxopropanal  (cytosol)

33. 4-[(1R)-2-Amino-1-hydroxyethyl]-1,2-benzenediol:oxygen oxidoreductase(deaminating)(flavin-containing), EC 1.4.3.4, 1.4.3.9
   H2O + O2 + Arterenol => H2O2 + NH3 + 3,4-Dihydroxymandelaldehyde  (cytosol)

34. 4-aminobutanal:NAD+ 1-oxidoreductase, EC 1.2.1.3, 1.1.1.70
   H2O + NAD + 4-Aminobutanal => 2 H+ + NADH + GABA  (cytosol)
   Genes: NC_019748_1_2866264_2867790

35. Phenylethylalcohol:NAD+ oxidoreductase, EC 1.1.1.1
   NAD + 2-phenylethanol <=> H+ + NADH + alpha-Tolualdehyde  (cytosol)
   Genes: NC_019748_1_3754520_3757081 or NC_019748_1_3991164_3990058

36. Phenethylamine:oxygen oxidoreductase (deaminating), EC 1.4.3.4, 1.4.3.9
   H2O + O2 + Phenethylamine => H2O2 + NH3 + alpha-Tolualdehyde  (cytosol)

37. 5-Hydroxytryptamine:oxygen oxidoreductase(deaminating)(flavin-containing), EC 1.4.3.4, 1.4.3.9
   H2O + O2 + Serotonin => H2O2 + NH3 + 5-Hydroxyindoleacetaldehyde  (cytosol)

38. 5-Hydroxyindoleacetaldehyde:NAD+ oxidoreductase, EC 1.2.1.3, 1.1.1.70
   H2O + NAD + 5-Hydroxyindoleacetaldehyde <=> 2 H+ + NADH + 5-Hydroxyindoleacetate  (cytosol)
   Genes: NC_019748_1_2866264_2867790

39. 2-Propyn-1-al:NAD+ oxidoreductase, EC 1.2.1.3, 1.1.1.70
   H2O + NAD + 2-Propyn-1-al <=> 2 H+ + NADH + Propynoate  (cytosol)
   Genes: NC_019748_1_2866264_2867790

40. D-Glucuronolactone:NAD+ oxidoreductase, EC 1.2.1.3, 1.1.1.70
   2 H2O + NAD + Glucurone => 3 H+ + NADH + D-Glucarate  (cytosol)
   Genes: NC_019748_1_2866264_2867790

41. 4-Trimethylammoniobutanal:NAD+ 1-oxidoreductase, EC 1.2.1.47
   H2O + NAD + 4-Trimethylammoniobutanal <=> 2 H+ + NADH + gamma-butyrobetaine  (cytosol)
   Genes: NC_019748_1_2866264_2867790

42. (S)-Methylmalonate semialdehyde:NAD+ oxidoreductase, EC 1.2.1.3, 1.1.1.70
   H2O + NAD + 3-Oxo-2-methylpropanoate <=> 2 H+ + NADH + Methylmalonate  (cytosol)
   Genes: NC_019748_1_2866264_2867790

43. N-Acetylputrescine:oxygen oxidoreductase(deaminating)(flavin-containing), EC 1.4.3.4, 1.4.3.9
   H2O + O2 + N-Acetylputrescine => H2O2 + NH3 + N4-Acetylaminobutanal  (cytosol)

44. N4-Acetylaminobutanal:NAD+ oxidoreductase, EC 1.2.1.3, 1.1.1.70
   H2O + NAD + N4-Acetylaminobutanal <=> 2 H+ + NADH + 4-Acetamidobutanoate  (cytosol)
   Genes: NC_019748_1_2866264_2867790

45. Imidazole acetaldehyde:NAD+ oxidoreductase, EC 1.2.1.3, 1.1.1.70
   H2O + NAD + Imidazole acetaldehyde <=> 2 H+ + NADH + 4-Imidazoleacetate  (cytosol)
   Genes: NC_019748_1_2866264_2867790

46. 4-(2-Aminoethyl)-1,2-benzenediol:oxygen oxidoreductase(deaminating)(flavin-containing), EC 1.4.3.4, 1.4.3.9
   H2O + O2 + Dopamine => H2O2 + NH3 + Protocatechuatealdehyde  (cytosol)

47. 3,4-Dihydroxyphenylacetaldehyde:NAD+ oxidoreductase, EC 1.2.1.3, 1.1.1.70
   H2O + NAD + Protocatechuatealdehyde <=> 2 H+ + NADH + Homoprotocatechuate  (cytosol)
   Genes: NC_019748_1_2866264_2867790

48. N-Methylhistamine:oxygen oxidoreductase (deaminating) (copper-containing), EC 1.4.3.4, 1.4.3.9
   H2O + O2 + 3-Methylhistamine => H2O2 + NH3 + Methylimidazoleacetaldehyde  (cytosol)

49. rxn03282, EC 1.1.1.1
   NAD + 5beta-Cholestane-3alpha,7alpha,26-triol <=> H+ + NADH + 3alpha,7alpha-Dihydroxy-5beta-cholestan-26-al  (cytosol)
   Genes: NC_019748_1_3754520_3757081 or NC_019748_1_3991164_3990058

50. 3alpha,7alpha-Dihydroxy-5beta-cholestan-26-al:NAD+ oxidoreductase, EC 1.2.1.3, 1.1.1.70
   H2O + NAD + 3alpha,7alpha-Dihydroxy-5beta-cholestan-26-al <=> 2 H+ + NADH + 3alpha,7alpha-Dihydroxy-5beta-cholestanate  (cytosol)
   Genes: NC_019748_1_2866264_2867790

51. 3-Hydroxykynurenamine:oxygen oxidoreductase(deaminating)(flavin-containing), EC 1.4.3.4, 1.4.3.9
   O2 + 3-Hydroxykynurenamine => H2O2 + NH3 + Quinoline-4,8-diol  (cytosol)

52. 5-Hydroxykynurenamine:oxygen oxidoreductase(deaminating)(flavin-containing), EC 1.4.3.4, 1.4.3.9
   O2 + 5-Hydroxykynurenamine => H2O2 + NH3 + Quinoline-4,6-diol  (cytosol)

53. Chloroacetaldehyde:NAD+ oxidoreductase, EC 1.2.1.3, 1.1.1.70
   H2O + NAD + 2-Chloroethanal <=> 2 H+ + NADH + Chloroacetic acid  (cytosol)
   Genes: NC_019748_1_2866264_2867790

54. 3-Methylbutanol:NAD(P) oxidoreductase, EC 1.1.1.1
   NAD + Isoamyl alcohol <=> H+ + NADH + 3-Methylbutanal  (cytosol)
   Genes: NC_019748_1_3754520_3757081 or NC_019748_1_3991164_3990058

55. Aldehyde:NAD+ oxidoreductase, EC 1.2.1.3, 1.1.1.70
   H2O + NAD + Perillaldehyde <=> 2 H+ + NADH + Perillic acid  (cytosol)
   Genes: NC_019748_1_2866264_2867790

56. 1-hydroxymethylnaphthalene:NAD+ oxidoreductase, EC 1.1.1.1
   NAD + 1-Naphthalenemethanol <=> H+ + NADH + 1-Naphthaldehyde  (cytosol)
   Genes: NC_019748_1_3754520_3757081 or NC_019748_1_3991164_3990058

57. (2-naphthyl)methanol:NAD+ oxidoreductase, EC 1.1.1.1
   NAD + (2-Naphthyl)methanol <=> H+ + NADH + 2-Naphthaldehyde  (cytosol)
   Genes: NC_019748_1_3754520_3757081 or NC_019748_1_3991164_3990058

58. Trichloroethanol:NAD+ oxidoreductase, EC 1.1.1.1
   H+ + NADH + Chloral hydrate => H2O + NAD + Trichloroethanol  (cytosol)
   Genes: NC_019748_1_3754520_3757081 or NC_019748_1_3991164_3990058

59. 1-octanal dehydrogenase (NAD+), EC 1.2.1.3, 1.1.1.70
   H2O + NAD + octanal <=> 2 H+ + NADH + octanoate  (cytosol)
   Genes: NC_019748_1_2866264_2867790

60. fatty aldehyde dehydrogenase, EC 1.2.1.3, 1.1.1.70
   H2O + NAD + 1-Octanal <=> 2 H+ + NADH + octanoate  (cytosol)
   Genes: NC_019748_1_2866264_2867790

61. alcophosphamide:NAD+ oxidoreductase, EC 1.1.1.1
   H+ + NADH + Aldophosphamide <=> NAD + Alcophosphamide  (cytosol)
   Genes: NC_019748_1_3754520_3757081 or NC_019748_1_3991164_3990058

62. 2-phenyl-1,3-propanediol monocarbamate:NAD+ oxidoreductase, EC 1.1.1.1
   NAD + 2-Phenyl-1,3-propanediol monocarbamate <=> H+ + NADH + 3-Carbamoyl-2-phenylpropionaldehyde  (cytosol)
   Genes: NC_019748_1_3754520_3757081 or NC_019748_1_3991164_3990058

63. 4-hydroxy-5-phenyltetrahydro-1,3-oxazin-2-one:NAD+ oxidoreductase, EC 1.1.1.1
   NAD + 4-Hydroxy-5-phenyltetrahydro-1,3-oxazin-2-one <=> H+ + NADH + 5-Phenyl-1,3-oxazinane-2,4-dione  (cytosol)
   Genes: NC_019748_1_3754520_3757081 or NC_019748_1_3991164_3990058

64. didemethylcitalopram:oxygen oxidoreductase(deaminating)(flavin-containing), EC 1.4.3.4, 1.4.3.9
   H2O + O2 + Didemethylcitalopram => H2O2 + NH3 + Citalopram aldehyde  (cytosol)

65. Citalopram:oxygen oxidoreductase(deaminating)(flavin-containing), EC 1.4.3.4, 1.4.3.9
   H2O + O2 + Citalopram => H2O2 + Citalopram aldehyde + (CH3)2NH  (cytosol)

66. Demethylcitalopram:oxygen oxidoreductase(deaminating)(flavin-containing), EC 1.4.3.4, 1.4.3.9
   H2O + O2 + Demethylcitalopram => H2O2 + Methanamine + Citalopram aldehyde  (cytosol)

67. trans-3-Chloro-2-propene-1-ol:NAD+ oxidoreductase, EC 1.1.1.1
   NAD + trans-3-Chloro-2-propene-1-ol <=> H+ + NADH + 3-Chloroallyl aldehyde  (cytosol)
   Genes: NC_019748_1_3754520_3757081 or NC_019748_1_3991164_3990058

68. cis-3-Chloro-2-propene-1-ol:NAD+ oxidoreductase, EC 1.1.1.1
   NAD + cis-3-Chloro-2-propene-1-ol <=> H+ + NADH + cis-3-Chloroallyl aldehyde  (cytosol)
   Genes: NC_019748_1_3754520_3757081 or NC_019748_1_3991164_3990058

69. 3-Butyn-1-al:NAD+ oxidoreductase, EC 1.2.1.3, 1.1.1.70
   H2O + NAD + 3-Butyn-1-al <=> 2 H+ + NADH + 3-Butynoate  (cytosol)
   Genes: NC_019748_1_2866264_2867790

Genes: NC_019748_1_2866264_2867790, NC_019748_1_3754520_3757081, NC_019748_1_3991164_3990058, NC_019748_1_95174_94347

Subsystem: noradrenaline and adrenaline degradation